# Cardiolipin Biosynthesis CL(14:1(9Z)/15:1(11Z)/15:1(9Z)/24:0) (SMP0009988, PW010846)

Organism: Saccharomyces cerevisiae
Category: Metabolite Pathway / Metabolic

## Description
The biosynthesis of cardiolipin (CL) begins in the endoplasmic reticulum. Glycerone phosphate interacts with an NADPH resulting in the release of NADP and glycerol 3-phosphate. Glycerol 3-phosphate reacts with glycerol-3-phosphate O-acyltransferase resulting in the release of 1-acyl-sn-glycerol 3-phosphate (lysophosphatidic acid or LysoPA). The resulting compound reacts with an acyl-CoA via lysophosphatidate acyltransferase, resulting in the release of a phosphatidic acid (PA or 1,2-diacyl-sn-glycerol 3-phosphate). Phosphatidic acid is transported to the mitochondrial outer membrane. Once in, it gets transported into the mitochondrial inner membrane. The phosphatidic acid reacts with cytidine triphosphate through a phosphatidate cytidyltransferase resulting in the release of a CDP-diacylglycerol (CDP-DG). The resulting compound reacts with a glycerol 3-phosphate through a CDP-diacylglycerol-glycerol-3-phosphate 3-phosphatidyltransferase resulting in the release of cytidine monophosphate and phosphatidylglycerophosphate (PGP). PGP reacts with phosphatidylglycerophosphatase GEP4 resulting in the release of phosphatidylglycerol (PG). PG reacts with a CDP-DG through a cardiolipin synthase resulting in the release of CL and cytidine monophosphate. Cardiolipin remodelling begins with the removal of an acyl chain to form 1-monolysocardiolipin (1-MLCL) via the lipase Cld1p. This is followed by the enzyme Taz1p transferring an acyl chain from a phospholipid (e.g. phosphatidylcholine) to reform cardiolipin.

## Steps
1. Hydrogen Ion + Glycerone phosphate + NADPH => NADP + Glycerol 3-phosphate
2. (2E)-Hexadecenoyl-CoA + Glycerol 3-phosphate => Coenzyme A + 1-palmitoylglycerol 3-phosphate; enzyme: Glycerol-3-phosphate O-acyltransferase (GPT2, SCT1)
3. Palmityl-CoA + 1-palmitoylglycerol 3-phosphate => Coenzyme A + PA(14:1(9Z)/15:1(11Z)); enzyme: oleoyl-CoA: lysophosphatidate acyltransferase (LOA1, ALE1, TGL4, SLC1, TGL5)
4. Transport: PA(14:1(9Z)/15:1(11Z)) [Mitochondrial Outer Membrane] => PA(14:1(9Z)/15:1(11Z)) [Inner Membrane]; transporter: Ups1/Mdm35p heterodimer (UPS1, MDM35)
5. Transport: PA(14:1(9Z)/15:1(11Z)) [Endoplasmic Reticulum] => PA(14:1(9Z)/15:1(11Z)) [Mitochondrial Outer Membrane]; transporter: ERMES COMPLEX (MMM1, MDM12, MDM10, MDM34)
6. Cytidine triphosphate + Hydrogen Ion + PA(14:1(9Z)/15:1(11Z)) => Pyrophosphate + CDP-DG(14:1(9Z)/15:1(11Z)); enzyme: Phosphatidate cytidylyltransferase (CDS1, TAM41); EC 2.7.7.41
7. Glycerol 3-phosphate + CDP-DG(14:1(9Z)/15:1(11Z)) => Cytidine monophosphate + PGP(16:0/16:0) + Hydrogen Ion; enzyme: CDP-diacylglycerol--glycerol-3-phosphate 3-phosphatidyltransferase (PGS1); EC 2.7.8.5
8. Water + PGP(16:0/16:0) => PG(16:0/16:0) + Phosphate; enzyme: Phosphatidylglycerophosphatase GEP4, mitochondrial (GEP4); EC 3.1.3.27
9. PG(16:0/16:0) + CDP-DG(15:1(9Z)/24:0) => Cytidine monophosphate + Hydrogen Ion + CL(14:1(9Z)/15:1(11Z)/15:1(9Z)/24:0); enzyme: Cardiolipin synthase (CMP-forming) (CRD1); EC 2.7.8.41
10. CL(14:1(9Z)/15:1(11Z)/15:1(9Z)/24:0) => CL(14:1(9Z)/15:1(11Z)/15:1(9Z)/24:0) (the change is not specified)
11. CL(14:1(9Z)/15:1(11Z)/15:1(9Z)/24:0) => 1-MLCL(0:0/16:0/16:0/16:0); enzyme: lipase Cldp1 (CENPK1137D_3078)
12. 1-MLCL(0:0/16:0/16:0/16:0) => 2-MLCL(16:0/16:0/16:0/0:0)
13. 2-MLCL(16:0/16:0/16:0/0:0) => 2-MLCL(16:0/16:0/16:0/0:0) (the change is not specified)
14. 2-MLCL(16:0/16:0/16:0/0:0) => CL(14:1(9Z)/15:1(11Z)/15:1(9Z)/24:0); enzyme: transacylase Taz1p (CENPK1137D_1833)

## Proteins
Glycerol-3-phosphate O-acyltransferase 2 (GPT2, P36148); Glycerol-3-phosphate O-acyltransferase 1 (SCT1, P32784); acyl-CoA:lyso-phospholipid acyltransferase (ALE1, Q08548); Probable 1-acyl-sn-glycerol-3-phosphate acyltransferase (SLC1, P33333); Lipase 4 (TGL4, P36165); Lysophosphatidic acid:oleoyl-CoA acyltransferase 1 (LOA1, Q06508); Lipase 5 (TGL5, Q12043); CDP-diacylglycerol--glycerol-3-phosphate 3-phosphatidyltransferase (PGS1, P25578); Phosphatidate cytidylyltransferase, mitochondrial (TAM41, P53230); Phosphatidylglycerophosphatase GEP4, mitochondrial (GEP4, P38812); Protein UPS1, mitochondrial (UPS1, Q05776); Mitochondrial distribution and morphology protein 34 (MDM34, P53083); Phosphatidate cytidylyltransferase (CDS1, P38221); Mitochondrial distribution and morphology protein 35 (MDM35, O60200); Maintenance of mitochondrial morphology protein 1 (MMM1, P41800); Mitochondrial distribution and morphology protein 10 (MDM10, P18409); Mitochondrial distribution and morphology protein 12 (MDM12, Q92328); Cardiolipin synthase (CMP-forming) (CRD1, Q07560); lipase Cldp1 (CENPK1137D_3078, N1P9W4); transacylase Taz1p (CENPK1137D_1833, N1NWI7)

## Metabolites
(2E)-Hexadecenoyl-CoA; 1-MLCL(0:0/16:0/16:0/16:0); 1-palmitoylglycerol 3-phosphate; 2-MLCL(16:0/16:0/16:0/0:0); CDP-DG(14:1(9Z)/15:1(11Z)); CDP-DG(15:1(9Z)/24:0); CL(14:1(9Z)/15:1(11Z)/15:1(9Z)/24:0); Coenzyme A; Cytidine monophosphate; Cytidine triphosphate; Glycerol 3-phosphate; Glycerone phosphate; Hydrogen Ion; NADP; NADPH; PA(14:1(9Z)/15:1(11Z)); PG(16:0/16:0); PGP(16:0/16:0); Palmityl-CoA; Phosphate; Pyrophosphate; Water

## References
PMID 8196651, PMID 7961476, PMID 15210723, PMID 7476212, PMID 8789261, PMID 9169874, PMID 11544256, PMID 8196765, PMID 24374639, PMID 7608137, PMID 1332308, PMID 8972579, PMID 8203164